A KEGG organism pathway
Organism: Pseudomonas sp. CCOS 191 (Prokaryotes > Bacteria > other Gammaproteobacteria > Pseudomonas)
Derived from the reference map by orthology, which does not show that the pathway is active here.

[Reaction sequence 1]
1. Pyruvate + Thiamin diphosphate => 2-(alpha-Hydroxyethyl)thiamine diphosphate. Pyruvate + Thiamin diphosphate <=> 2-(alpha-Hydroxyethyl)thiamine diphosphate + CO2 (R00014, EC 1.2.4.1). Catalysed by pyruvate dehydrogenase E1 component: aceE (CCOS191_4985), pdhA (CCOS191_4422).
2. 2-(alpha-Hydroxyethyl)thiamine diphosphate + Enzyme N6-(lipoyl)lysine <=> [Dihydrolipoyllysine-residue acetyltransferase] S-acetyldihydrolipoyllysine + Thiamin diphosphate (R03270, EC 1.2.4.1). Catalysed by pyruvate dehydrogenase E1 component: aceE, pdhA.
3. [Dihydrolipoyllysine-residue acetyltransferase] S-acetyldihydrolipoyllysine <=> Acetyl-CoA + Enzyme N6-(dihydrolipoyl)lysine. Acetyl-CoA + Enzyme N6-(dihydrolipoyl)lysine <=> CoA + [Dihydrolipoyllysine-residue acetyltransferase] S-acetyldihydrolipoyllysine (R02569, EC 2.3.1.12). Catalysed by pyruvate dehydrogenase E2 component (dihydrolipoyllysine-residue acetyltransferase): aceF (CCOS191_4986).
- Alternative to steps 1-3: Pyruvate => Acetyl-CoA. Pyruvate + CoA + NAD+ <=> Acetyl-CoA + CO2 + NADH + H+ (R00209, EC 1.2.1.104). Catalysed by pyruvate dehydrogenase E1 component: aceE, pdhA; dihydrolipoyl dehydrogenase: lpd3 (CCOS191_5262), lpdV (CCOS191_1449), lpdG (CCOS191_1619); pyruvate dehydrogenase E2 component (dihydrolipoyllysine-residue acetyltransferase): aceF.
4. Enzyme N6-(dihydrolipoyl)lysine <=> Enzyme N6-(lipoyl)lysine. Enzyme N6-(dihydrolipoyl)lysine + NAD+ <=> Enzyme N6-(lipoyl)lysine + NADH + H+ (R07618, EC 1.8.1.4). Catalysed by dihydrolipoyl dehydrogenase: lpd3, lpdV, lpdG.

[Reaction sequence 2 (genes listed for only part of it)]
1. Phosphoenolpyruvate => Oxaloacetate. Orthophosphate + Oxaloacetate <=> H2O + Phosphoenolpyruvate + CO2 (R00345, EC 4.1.1.31). Catalysed by phosphoenolpyruvate carboxylase: ppc (CCOS191_1151).
2. Oxaloacetate <=> (S)-Malate. Reaction R00343. No gene is listed for this step.
3. (S)-Malate <=> Pyruvate + CO2. (S)-Malate + NADP+ <=> Pyruvate + CO2 + NADPH + H+ (R00216, EC 1.1.1.40). Catalysed by malate dehydrogenase (oxaloacetate-decarboxylating)(NADP+): maeB (CCOS191_0381).
4. Pyruvate <=> Phosphoenolpyruvate. Reaction R00206. No gene is listed for this step.

[Further reactions]
- Acetyl-CoA <=> Acetyl phosphate. Acetyl-CoA + Orthophosphate <=> CoA + Acetyl phosphate (R00230, EC 2.3.1.8). Catalysed by phosphate acetyltransferase: pta (CCOS191_0872).
- Pyruvate <=> Phosphoenolpyruvate. ATP + Pyruvate + H2O <=> AMP + Phosphoenolpyruvate + Orthophosphate (R00199, EC 2.7.9.2). Catalysed by pyruvate, water dikinase: ppsA (CCOS191_1591).
- Phosphoenolpyruvate => Pyruvate. ATP + Pyruvate <=> ADP + Phosphoenolpyruvate (R00200, EC 2.7.1.40). Catalysed by pyruvate kinase: pyk (CCOS191_3722), pykA (CCOS191_4290).
- Acetate <=> Acetyl adenylate. ATP + Acetate <=> Diphosphate + Acetyl adenylate (R00316, EC 6.2.1.1). Catalysed by acetyl-CoA synthetase: acsA1b (CCOS191_1428), acsA2 (CCOS191_0704), CCOS191_1698.
- Acetyl adenylate <=> Acetyl-CoA. Acetyl adenylate + CoA <=> AMP + Acetyl-CoA (R00236, EC 6.2.1.1). Catalysed by acetyl-CoA synthetase: acsA1b, acsA2, CCOS191_1698.
- Acetyl-CoA => Acetoacetyl-CoA. 2 Acetyl-CoA <=> CoA + Acetoacetyl-CoA (R00238, EC 2.3.1.9). Catalysed by acetyl-CoA C-acetyltransferase: CCOS191_2274, bktB (CCOS191_2956), CCOS191_0794, atoB (CCOS191_0869), CCOS191_1700.
- Acetyl-CoA => (S)-Malate. (S)-Malate + CoA <=> Acetyl-CoA + H2O + Glyoxylate (R00472, EC 2.3.3.9). Catalysed by malate synthase: glcB (CCOS191_4968).
- Pyruvate => Oxaloacetate. ATP + Pyruvate + HCO3- <=> ADP + Orthophosphate + Oxaloacetate (R00344, EC 6.4.1.1). Catalysed by pyruvate carboxylase subunit A: cfiB (CCOS191_5241); pyruvate carboxylase subunit B: pycB (CCOS191_5240).
- Oxaloacetate => Pyruvate. Oxaloacetate <=> Pyruvate + CO2 (R00217, EC 4.1.1.112). Catalysed by oxaloacetate decarboxylase: CCOS191_4259.
- Acetate <=> Acetyl-CoA. Succinyl-CoA + Acetate <=> Acetyl-CoA + Succinate (R10343, EC 2.8.3.18). Catalysed by succinyl-CoA:acetate CoA-transferase: cat1 (CCOS191_5158).
- Acetyl-CoA => Malonyl-CoA. ATP + Acetyl-CoA + HCO3- <=> ADP + Orthophosphate + Malonyl-CoA (R00742, EC 6.4.1.2). Catalysed by acetyl-CoA carboxylase, biotin carboxylase subunit: accC2 (CCOS191_2254), accC1 (CCOS191_0751); acetyl-CoA carboxylase carboxyl transferase subunit alpha: accA (CCOS191_1132); acetyl-CoA carboxylase carboxyl transferase subunit beta: accD (CCOS191_3640); acetyl-CoA carboxylase biotin carboxyl carrier protein: accB (CCOS191_0752), CCOS191_2253.
- Acetyl-CoA => alpha-Isopropylmalate. alpha-Isopropylmalate + CoA <=> Acetyl-CoA + 3-Methyl-2-oxobutanoic acid + H2O (R01213, EC 2.3.3.13). Catalysed by 2-isopropylmalate synthase: leuA (CCOS191_1030).
- (R)-Lactate => Pyruvate. (R)-Lactate + Acceptor <=> Pyruvate + Reduced acceptor (R00297, EC 1.1.99.6). Catalysed by D-lactate dehydrogenase: CCOS191_0666.
- (R)-Lactate <=> Pyruvate. (R)-Lactate + NAD+ <=> Pyruvate + NADH + H+ (R00704, EC 1.1.1.28). Catalysed by D-lactate dehydrogenase: ddh (CCOS191_1296).
- Oxaloacetate <=> Phosphoenolpyruvate. ATP + Oxaloacetate <=> ADP + Phosphoenolpyruvate + CO2 (R00341, EC 4.1.1.49). Catalysed by phosphoenolpyruvate carboxykinase (ATP): pckA (CCOS191_5081).
- Phosphoenolpyruvate => Pyruvate. Nucleoside triphosphate + Pyruvate <=> NDP + Phosphoenolpyruvate (R02320, EC 2.7.1.40). Catalysed by pyruvate kinase: pyk, pykA.
- (S)-Malate <=> Fumarate. (S)-Malate <=> Fumarate + H2O (R01082, EC 4.2.1.2). Catalysed by fumarate hydratase, class I: CCOS191_4292; fumarate hydratase, class II: fumC1 (CCOS191_4343), fumC (CCOS191_3896).
- (S)-Malate <=> Oxaloacetate. (S)-Malate + FAD <=> Oxaloacetate + FADH2 (R01257, EC 1.1.5.4). Catalysed by malate dehydrogenase (quinone): mqo1a (CCOS191_3607), mqo1b (CCOS191_4552), mqo3 (CCOS191_3118), mqo2 (CCOS191_4002).
- (S)-Lactate => Pyruvate. (S)-Lactate + 2 Ferricytochrome c <=> Pyruvate + 2 Ferrocytochrome c + 2 H+ (R00196, EC 1.1.2.3). Catalysed by L-lactate dehydrogenase (cytochrome): lldD (CCOS191_0667).
- Ethanol <=> Acetaldehyde. Ethanol + NADP+ <=> Acetaldehyde + NADPH + H+ (R00746, EC 1.1.1.2). Catalysed by alcohol dehydrogenase (NADP+): yahK (CCOS191_2105).
- Acetaldehyde <=> Acetate. Acetaldehyde + NADP+ + H2O <=> Acetate + NADPH + H+ (R00711, EC 1.2.1.-). Catalysed by aldehyde dehydrogenase: aldA (CCOS191_4776).
- Ethanol <=> Acetaldehyde. Ethanol + NAD+ <=> Acetaldehyde + NADH + H+ (R00754, EC 1.1.1.1). Catalysed by S-(hydroxymethyl)glutathione dehydrogenase / alcohol dehydrogenase: frmA (CCOS191_1140); alcohol dehydrogenase: yiaY (CCOS191_2857).
- (R)-S-Lactoylglutathione => (R)-Lactate. (R)-S-Lactoylglutathione + H2O <=> Glutathione + (R)-Lactate (R01736, EC 3.1.2.6). Catalysed by hydroxyacylglutathione hydrolase: gloB (CCOS191_1685), CCOS191_4532.
- Methylglyoxal => (R)-Lactate. (R)-Lactate <=> Methylglyoxal + H2O (R09796, EC 4.2.1.130). Catalysed by D-lactate dehydratase / protein deglycase: hchA (CCOS191_3061).
- (R)-S-Lactoylglutathione <=> Methylglyoxal. (R)-S-Lactoylglutathione <=> Glutathione + Methylglyoxal (R02530, EC 4.4.1.5). Catalysed by lactoylglutathione lyase: gloA (CCOS191_2413), CCOS191_4029.
- Ethanol => Acetaldehyde. Ethanol + Ubiquinone <=> Acetaldehyde + Ubiquinol (R09479, EC 1.1.5.5). Catalysed by alcohol dehydrogenase (quinone), cytochrome c subunit: adhB (CCOS191_3428), CCOS191_2353.

[Other genes on the map]
- ghrB1 (CCOS191_0886): Glyoxylate/hydroxypyruvate reductase B [K00090; EC 1.1.1.79, 1.1.1.81, 1.1.1.215]

Name of this pathway: Pyruvate metabolism - Pseudomonas sp. CCOS 191
KEGG pathway psec00620
Class: Metabolism > Carbohydrate metabolism

[Modules complete in this genome]
- Pyruvate oxidation, pyruvate => acetyl-CoA (M00307)
